Cardiolipin Biosynthesis CL(i-12:0/13:0/14:0/17:0) (SMP0305762)

Organism: Mus musculus
Category: Metabolite Pathway / Metabolic

Summary:
Cardiolipin (CL) is an important component of the inner mitochondrial membrane where it constitutes about 20% of the total lipid composition. It is essential for the optimal function of numerous enzymes that are involved in mitochondrial energy metabolism (Wikipedia). Cardiolipin biosynthesis occurs mainly in the mitochondria, but there also exists an alternative synthesis route for CDP-diacylglycerol that takes place in the endoplasmic reticulum. This second route may supplement this pathway. All membrane-localized enzymes are coloured dark green in the image. First, dihydroxyacetone phosphate (or glycerone phosphate) from glycolysis is used by the cytosolic enzyme glycerol-3-phosphate dehydrogenase [NAD(+)] to synthesize sn-glycerol 3-phosphate. Second, the mitochondrial outer membrane enzyme glycerol-3-phosphate acyltransferase esterifies an acyl-group to the sn-1 position of sn-glycerol 3-phosphate to form 1-acyl-sn-glycerol 3-phosphate (lysophosphatidic acid or LPA). Third, the enzyme 1-acyl-sn-glycerol-3-phosphate acyltransferase converts LPA into phosphatidic acid (PA or 1,2-diacyl-sn-glycerol 3-phosphate) by esterifying an acyl-group to the sn-2 position of the glycerol backbone. PA is then transferred to the inner mitochondrial membrane to continue cardiolipin synthesis. Fourth, magnesium-dependent phosphatidate cytidylyltransferase catalyzes the conversion of PA into CDP-diacylglycerol. Fifth, CDP-diacylglycerol--glycerol-3-phosphate 3-phosphatidyltransferase synthesizes phosphatidylglycerophosphate (PGP). Sixth, phosphatidylglycerophosphatase and protein-tyrosine phosphatase dephosphorylates PGP to form phosphatidylglycerol (PG). Last, cardiolipin synthase catalyzes the synthesis of cardiolipin by transferring a phosphatidyl group from a second CDP-diacylglycerol to PG. It requires a divalent metal cation cofactor.

References:
PMID 3027100, PMID 3755721, PMID 3015943, PMID 1721057, PMID 16682971, PMID 16141072